# D-Amino acid metabolism - Chlamydia trachomatis B/Jali20/OT
KEGG pathway ctj00470
Organism: Chlamydia trachomatis B/Jali20/OT (Prokaryotes > Bacteria > Chlamydiota > Chlamydia)
Genes are placed on KEGG's reference pathway by orthology. The organism may not use every step.
Class: Metabolism > Metabolism of other amino acids

[Reactions]
  D-Alanine => D-Alanyl-D-alanine. ATP + 2 D-Alanine <=> ADP + Orthophosphate + D-Alanyl-D-alanine (R01150, EC 6.3.2.4). Catalysed by D-alanine-D-alanine ligase: murC (JALI_7671).
  D-Glutamate => UDP-N-acetylmuramoyl-L-alanyl-D-glutamate. ATP + UDP-N-acetylmuramoyl-L-alanine + D-Glutamate <=> ADP + Orthophosphate + UDP-N-acetylmuramoyl-L-alanyl-D-glutamate (R02783, EC 6.3.2.9). Catalysed by UDP-N-acetylmuramoylalanine--D-glutamate ligase: murD (JALI_7631).
  LL-2,6-Diaminoheptanedioate <=> meso-2,6-Diaminoheptanedioate (R02735, EC 5.1.1.7). Catalysed by diaminopimelate epimerase: dapF (JALI_4311).
